One subsystem of AGORA2 Escherichia coli EC4013, a genome-scale metabolic model of Escherichia coli EC4013, version 2.01: 184 reactions and 4 genes (part 2 of 2).

reaction | equation | compartment | EC | gene rule | PMID
M1 Glucuronide beta-glucuronidase | M1 Glucuronide + Water => D-glucuronate + Gemfibrozil M1 (4-Ring Hydroxylated Metabolite) + proton | cytosol | - | 1005529.3.2352_56.peg or 1005529.3.2353_56.peg | -
glucuronide-thiomethyl-acetaminophen conjugate beta-glucuronidase | glucuronide-thiomethyl-acetaminophen conjugate + Water => D-glucuronate + thiomethyl-conjugate-acetaminophen | cytosol | - | 1005529.3.2352_56.peg or 1005529.3.2353_56.peg | -
H+/K+ Gastric/Non-Gastric P-ATPase And ABC ATPase, periplasmatic | ATP [cytosol] + Water [cytosol] + potassium [periplasm] => ADP [cytosol] + proton [periplasm] + potassium [cytosol] + hydrogenphosphate [cytosol] | several | 3.6.3.10, 3.6.3.12 | - | -
Hesperetin 3 7-Diglucuronide beta-glucuronidase | Water + Hesperetin 3,7-Diglucuronide => D-glucuronate + Hesperetin 7-O-Glucuronide (Aglycone Of Hesperidin) | cytosol | - | 1005529.3.2352_56.peg or 1005529.3.2353_56.peg | -
Hesperetin 7-O-Glucuronide (Aglycone Of Hesperidin) beta-glucuronidase | Water + Hesperetin 7-O-Glucuronide (Aglycone Of Hesperidin) => D-glucuronate + Hesperetin | cytosol | - | 1005529.3.2352_56.peg or 1005529.3.2353_56.peg | -
Hesperetin 3 7-Diglucuronide beta-glucuronidase | Water + Hesperetin 3,7-Diglucuronide => D-glucuronate + Hesperetin 3-O-Glucuronide (Aglycone Of Hesperidin) | cytosol | - | 1005529.3.2352_56.peg or 1005529.3.2353_56.peg | -
Hesperetin 3-O-Glucuronide (Aglycone Of Hesperidin) beta-glucuronidase | Water + Hesperetin 3-O-Glucuronide (Aglycone Of Hesperidin) => D-glucuronate + Hesperetin | cytosol | - | 1005529.3.2352_56.peg or 1005529.3.2353_56.peg | -
Hesperetin 3-O-Glucuronide 7-Sulfate beta-glucuronidase | Water + Hesperetin 3-O-Glucuronide 7-Sulfate => D-glucuronate + proton + Hesperetin 7-O-Sulfate | cytosol | - | 1005529.3.2352_56.peg or 1005529.3.2353_56.peg | -
Hesperetin 7-O-Glucuronide 3-Sulfate beta-glucuronidase | Water + Hesperetin 7-O-Glucuronide 3-Sulfate => D-glucuronate + proton + Hesperetin 3-O-Sulfate | cytosol | - | 1005529.3.2352_56.peg or 1005529.3.2353_56.peg | -
ibuprofen acyl glucuronide beta-glucuronidase | Water + ibuprofen acyl glucuronide => D-glucuronate + proton + ibuprofen-S | cytosol | - | 1005529.3.2352_56.peg or 1005529.3.2353_56.peg | -
Indomethacin Glucuronide beta-glucuronidase | Water + Indomethacin Glucuronide => D-glucuronate + proton + Indomethacin | cytosol | - | 1005529.3.2352_56.peg or 1005529.3.2353_56.peg | -
Indanyl Glucuronide M1 beta-glucuronidase | Water + Indanyl Glucuronide M1 => D-glucuronate + proton + Indinavir | cytosol | - | 1005529.3.2352_56.peg or 1005529.3.2353_56.peg | -
5-aminosalicylic acid acetylation | Acetyl-CoA + Isoniazid <=> N-Acetylisoniazid + Coenzyme A | cytosol | - | 1005529.3.2167_48.peg | -
Isosorbide 5-Mononitrate 2-Beta-D-Glucuronide beta-glucuronidase | Water + Isosorbide 5-Mononitrate 2-Beta-D-Glucuronide => D-glucuronate + Isosorbide 5-Mononitrate | cytosol | - | 1005529.3.2352_56.peg or 1005529.3.2353_56.peg | -
Ketoprofen Glucuronide beta-glucuronidase | Water + Ketoprofen Glucuronide => D-glucuronate + proton + Ketoprofen (2-(3-Benzoylphenyl)Propionic Acid) | cytosol | - | 1005529.3.2352_56.peg or 1005529.3.2353_56.peg | -
Losartan-N1-glucuronide beta-glucuronidase | Water + Losartan-N1-glucuronide => D-glucuronate + proton + Losartan | cytosol | - | 1005529.3.2352_56.peg or 1005529.3.2353_56.peg | -
Losartan-M4 (glucuronide derivative) beta-glucuronidase | Water + Losartan-M4 (glucuronide derivative) => D-glucuronate + proton + Losartan-E3174/ losartan-M6 | cytosol | - | 1005529.3.2352_56.peg or 1005529.3.2353_56.peg | -
Losartan-N2-glucuronide / Losartan-M7 beta-glucuronidase | Water + Losartan-N2-glucuronide / Losartan-M7 => D-glucuronate + proton + Losartan | cytosol | - | 1005529.3.2352_56.peg or 1005529.3.2353_56.peg | -
Midazolam-glucuronide beta-glucuronidase | Water + Midazolam-Glucuronide => D-glucuronate + proton + Midazolam | cytosol | - | 1005529.3.2352_56.peg or 1005529.3.2353_56.peg | -
Midazolam Glucuronide beta-glucuronidase | Water + Midazolam Glucuronide => D-glucuronate + Midazolam | cytosol | - | 1005529.3.2352_56.peg or 1005529.3.2353_56.peg | -
Misonidazole Glucuronide beta-glucuronidase | Water + Misonidazole Glucuronide => D-glucuronate + Misonidazole | cytosol | - | 1005529.3.2352_56.peg or 1005529.3.2353_56.peg | -
Morphine 3-Glucuronide beta-glucuronidase | Water + Morphine 3-Glucuronide => D-glucuronate + proton + Morphine | cytosol | - | 1005529.3.2352_56.peg or 1005529.3.2353_56.peg | -
Morphine 6-Glucuronide beta-glucuronidase | Water + Morphine 6-Glucuronide => D-glucuronate + proton + Morphine | cytosol | - | 1005529.3.2352_56.peg or 1005529.3.2353_56.peg | -
Metronidazole Beta-D-Glucuronide beta-glucuronidase | Water + Metronidazole Beta-D-Glucuronide => D-glucuronate + Metronidazole | cytosol | - | 1005529.3.2352_56.peg or 1005529.3.2353_56.peg | -
Nisoldipine (M5) Glucuronide beta-glucuronidase | Water + Nisoldipine (M5) Glucuronide => D-glucuronate + proton + Nisoldipine (M5) | cytosol | - | 1005529.3.2352_56.peg or 1005529.3.2353_56.peg | -
Norverapamil Glucuronide beta-glucuronidase | Water + proton + Norverapamil Glucuronide => D-glucuronate + Norverapamil | cytosol | - | 1005529.3.2352_56.peg or 1005529.3.2353_56.peg | -
beta-glucuronidase reaction product export Norverapamil, periplasmatic | Norverapamil [cytosol] => Norverapamil [periplasm] | several | - | - | -
Nitrazepam Microbiota nitroreduction, periplasmatic | 3 proton [periplasm] + 3 Nicotinamide adenine dinucleotide phosphate - reduced [cytosol] + Nitrazepam, Benzalin, Neozepam [periplasm] <=> 7-Amino Nitrozepam [periplasm] + 2 Water [periplasm] + 3 Nicotinamide adenine dinucleotide phosphate [cytosol] | several | - | - | -
N-Hydroxylated Phenacetin Glucuronide beta-glucuronidase | N-Hydroxylated Phenacetin Glucuronide + Water => N-Hydroxylated Phenacetin + D-glucuronate | cytosol | - | 1005529.3.2352_56.peg or 1005529.3.2353_56.peg | -
O-Desmethylepigalantamine Glucuronide beta-glucuronidase | Water + O-Desmethylepigalantamine Glucuronide => D-glucuronate + O-Desmethylepigalantamine | cytosol | - | 1005529.3.2352_56.peg or 1005529.3.2353_56.peg | -
O-Desmethylgalantamine Glucuronide beta-glucuronidase | Water + O-Desmethylgalantamine Glucuronide => D-glucuronate + O-Desmethylgalantamine | cytosol | - | 1005529.3.2352_56.peg or 1005529.3.2353_56.peg | -
Etravarine Monohydroxylated Glucuronide (M7) beta-glucuronidase | Water + Etravarine Monohydroxylated Glucuronide (M7) => D-glucuronate + proton + Etravarine Monohydroxylated (M1, M2, M3) | cytosol | - | 1005529.3.2352_56.peg or 1005529.3.2353_56.peg | -
Phenobarbital O-Glucuronide beta-glucuronidase | Water + Phenobarbital O-Glucuronide => D-glucuronate + P-Hydroxyphenobarbital | cytosol | - | 1005529.3.2352_56.peg or 1005529.3.2353_56.peg | -
3-(3-Hydroxyphenyl)Propionate Glucuronide beta-glucuronidase | Water + 3-(3-Hydroxyphenyl)Propionate Glucuronide => D-glucuronate + p-hydroxyphenylpropionic acid | cytosol | - | 1005529.3.2352_56.peg or 1005529.3.2353_56.peg | -
Phenacetin Glucuronide beta-glucuronidase | Water + Phenacetin Glucuronide => N-Hydroxylated Phenacetin + D-glucuronate | cytosol | - | 1005529.3.2352_56.peg or 1005529.3.2353_56.peg | -
Probenecid Acyl Beta-D-Glucuronide beta-glucuronidase | Water + Probenecid Acyl Beta-D-Glucuronide => D-glucuronate + proton + Probenecid | cytosol | - | 1005529.3.2352_56.peg or 1005529.3.2353_56.peg | -
Prontosil Glucuronide beta-glucuronidase | Water + Prontosil Glucuronide => D-glucuronate + Prontosil | cytosol | - | 1005529.3.2352_56.peg or 1005529.3.2353_56.peg | -
Propranolol Glucuronide beta-glucuronidase | Water + Propranolol Glucuronide => D-glucuronate + Propranolol | cytosol | - | 1005529.3.2352_56.peg or 1005529.3.2353_56.peg | -
Paroxetine Mii Glucuronide beta-glucuronidase | Water + Paroxetine Mii Glucuronide => D-glucuronate + proton + Paroxetine Mii | cytosol | - | 1005529.3.2352_56.peg or 1005529.3.2353_56.peg | -
Paroxetine Mi Glucuronide beta-glucuronidase | Water + Paroxetine Mi Glucuronide => D-glucuronate + proton + Paroxetine Mi | cytosol | - | 1005529.3.2352_56.peg or 1005529.3.2353_56.peg | -
pitavastatin-glucuronide beta-glucuronidase | 2 Water + pitavastatin-glucuronide => 2 D-glucuronate + 2 proton + pitavastatin | cytosol | - | 1005529.3.2352_56.peg or 1005529.3.2353_56.peg | -
pravastatin glucuronide beta-glucuronidase | Water + pravastatin glucuronide => D-glucuronate + pravastatin | cytosol | - | 1005529.3.2352_56.peg or 1005529.3.2353_56.peg | -
Lactam N-Glucuronide Of R406 beta-glucuronidase | Water + Lactam N-Glucuronide Of R406 => D-glucuronate + proton + R406 | cytosol | - | 1005529.3.2352_56.peg or 1005529.3.2353_56.peg | -
Glucuronide R529 beta-glucuronidase | Water + Glucuronide R529 => D-glucuronate + proton + R529 | cytosol | - | 1005529.3.2352_56.peg or 1005529.3.2353_56.peg | -
Regorafenib-glucuronide beta-glucuronidase | Water + regorafenib-N-ß-glucuronide => D-glucuronate + proton + Regorafenib | cytosol | - | 1005529.3.2352_56.peg or 1005529.3.2353_56.peg | -
Repaglinide Acyl-Beta-D-Glucuronide beta-glucuronidase | Water + Repaglinide Acyl-Beta-D-Glucuronide => D-glucuronate + proton + Repaglinide | cytosol | - | 1005529.3.2352_56.peg or 1005529.3.2353_56.peg | -
SKF 104557 Carbamyl Glucuronide beta-glucuronidase | Water + SKF 104557 Carbamyl Glucuronide => Carbon dioxide + D-glucuronate + proton + SKF 104557 (N-Despropyl Ropinirole) | cytosol | - | 1005529.3.2352_56.peg or 1005529.3.2353_56.peg | -
SKF 96990 Glucuronide beta-glucuronidase | Water + SKF 96990 Glucuronide => D-glucuronate + SKF 96990 | cytosol | - | 1005529.3.2352_56.peg or 1005529.3.2353_56.peg | -
SKF 89124 Glucuronide beta-glucuronidase | Water + SKF 89124 Glucuronide => D-glucuronate + Hydroxy Ropinirole | cytosol | - | 1005529.3.2352_56.peg or 1005529.3.2353_56.peg | -
rosuvastatin-glucuronide beta-glucuronidase | 2 Water + rosuvastatin-glucuronide => 2 D-glucuronate + 2 proton + rosuvastatin | cytosol | - | 1005529.3.2352_56.peg or 1005529.3.2353_56.peg | -
R-6-Hydroxywarfarin Glucuronate beta-glucuronidase | R-6-Hydroxywarfarin Glucuronate + Water => R-6-Hydroxywarfarin + D-glucuronate + 2 proton | cytosol | - | 1005529.3.2352_56.peg or 1005529.3.2353_56.peg | -
R-7-Hydroxy Warfarin Glucuronate beta-glucuronidase | R-7-Hydroxy Warfarin Glucuronate + Water => R-7-Hydroxywarfarin + D-glucuronate + 2 proton | cytosol | - | 1005529.3.2352_56.peg or 1005529.3.2353_56.peg | -
R-8-Hydroxywarfarin Glucuronate beta-glucuronidase | R-8-Hydroxywarfarin Glucuronate + Water => R-8-Hydroxywarfarin + D-glucuronate + 2 proton | cytosol | - | 1005529.3.2352_56.peg or 1005529.3.2353_56.peg | -
SCH 488128 beta-glucuronidase | Water + SCH 488128 => Ezetimibe + D-glucuronate | cytosol | - | 1005529.3.2352_56.peg or 1005529.3.2353_56.peg | -
SCH 57871 Glucuronide beta-glucuronidase | Water + SCH 57871 Glucuronide => D-glucuronate + SCH 57871 | cytosol | - | 1005529.3.2352_56.peg or 1005529.3.2353_56.peg | -
Selenate reductase (2-demethylmenaquinone), periplasmatic | 2-Demethylmenaquinol 8 [cytosol] + selenate [periplasm] => 2-Demethylmenaquinone 8 [cytosol] + Water [periplasm] + selenite [periplasm] | several | - | - | -
Selenate reductase (Menaquinol), periplasmatic | Menaquinol 8 [cytosol] + selenate [periplasm] => Water [periplasm] + Menaquinone 8 [cytosol] + selenite [periplasm] | several | - | - | -
Nw 1689 Acyl Glucuronide beta-glucuronidase | Water + Nw 1689 Acyl Glucuronide => D-glucuronate + proton + Nw 1689 (N-Dealkylated Safinamide) | cytosol | - | 1005529.3.2352_56.peg or 1005529.3.2353_56.peg | -
Sulfathiazole Glucuronide beta-glucuronidase | Water + Sulfathiazole Glucuronide => D-glucuronate + Sulfathiazole | cytosol | - | 1005529.3.2352_56.peg or 1005529.3.2353_56.peg | -
simvastatin-acyl-glucuronide beta-glucuronidase | Water + simvastatin-acyl-glucuronide => D-glucuronate + proton + simvastatin dihydroxy acid form | cytosol | - | 1005529.3.2352_56.peg or 1005529.3.2353_56.peg | -
2-Sulfamoylacetylphenol Glucuronide beta-glucuronidase | Water + 2-Sulfamoylacetylphenol Glucuronide => D-glucuronate + proton + 2-Sulfamoylacetylphenol | cytosol | - | 1005529.3.2352_56.peg or 1005529.3.2353_56.peg | -
SN38 glucuronide beta-glucuronidase | Water + SN38 glucuronide => D-glucuronate + proton + SN-38 | cytosol | - | 1005529.3.2352_56.peg or 1005529.3.2353_56.peg | -
Sulfinpyrazone Glucuronide beta-glucuronidase | Water + Sulfinpyrazone Glucuronide => D-glucuronate + Sulfinpyrazone | cytosol | - | 1005529.3.2352_56.peg or 1005529.3.2353_56.peg | -
Sulfinpyrazone Sulfone Glucuronide beta-glucuronidase | Water + Sulfinpyrazone Sulfone Glucuronide => D-glucuronate + Sulfinpyrazone Sulfone | cytosol | - | 1005529.3.2352_56.peg or 1005529.3.2353_56.peg | -
Sitagliptin M3 (Ether Glucuronide Conjugate Of A Hydroxylated Derivative) beta-glucuronidase | Water + Sitagliptin M3 (Ether Glucuronide Conjugate Of A Hydroxylated Derivative) => D-glucuronate + Sitagliptin | cytosol | - | 1005529.3.2352_56.peg or 1005529.3.2353_56.peg | -
Sitagliptin M4 (N-Carbomyl Glucuronide Conjugate) beta-glucuronidase | Water + proton + Sitagliptin M4 (N-Carbomyl Glucuronide Conjugate) => Carbon dioxide + D-glucuronate + Sitagliptin | cytosol | - | 1005529.3.2352_56.peg or 1005529.3.2353_56.peg | -
S-4-Hydroxywarfarin Glucuronate beta-glucuronidase | S-4-Hydroxywarfarin Glucuronate + Water => S-4-Hydroxywarfarin + D-glucuronate + 2 proton | cytosol | - | 1005529.3.2352_56.peg or 1005529.3.2353_56.peg | -
S-6-Hydroxywarfarin Glucuronate beta-glucuronidase | S-6-Hydroxywarfarin Glucuronate + Water => S-6-Hydroxywarfarin + D-glucuronate + 2 proton | cytosol | - | 1005529.3.2352_56.peg or 1005529.3.2353_56.peg | -
N-(2-Methyl-3-Chlorophenyl)-Anthranilic Acid beta-glucuronidase | Water + N-(2-Methyl-3-Chlorophenyl)-Anthranilic Acid => D-glucuronate + proton + Tolfenamic Acid | cytosol | - | 1005529.3.2352_56.peg or 1005529.3.2353_56.peg | -
Troglitazone Glucuronide beta-glucuronidase | Water + Troglitazone Glucuronide => D-glucuronate + Troglitazone | cytosol | - | 1005529.3.2352_56.peg or 1005529.3.2353_56.peg | -
NAD(P) transhydrogenase, periplasmatic | 2 proton [periplasm] + Nicotinamide adenine dinucleotide - reduced [cytosol] + Nicotinamide adenine dinucleotide phosphate [cytosol] => 2 proton [cytosol] + Nicotinamide adenine dinucleotide [cytosol] + Nicotinamide adenine dinucleotide phosphate - reduced [cytosol] | several | 1.6.1.1 | - | -
N-(2-Hydroxymethyl-3-Chlorophenyl)-Anthranilic Acid beta-glucuronidase | Water + N-(2-Hydroxymethyl-3-Chlorophenyl)-Anthranilic Acid => D-glucuronate + proton + Tolfenamic Acid 2 | cytosol | - | 1005529.3.2352_56.peg or 1005529.3.2353_56.peg | -
N-(2-Hydroxymethyl-3-Chloro-4-Hydroxyphenyl)-Anthranilic Acid beta-glucuronidase | Water + N-(2-Hydroxymethyl-3-Chloro-4-Hydroxyphenyl)-Anthranilic Acid => D-glucuronate + proton + Tolfenamic Acid 2A | cytosol | - | 1005529.3.2352_56.peg or 1005529.3.2353_56.peg | -
N-(2-Formyl-3-Chlorophenyl) Anthranilic Acid beta-glucuronidase | Water + N-(2-Formyl-3-Chlorophenyl) Anthranilic Acid => D-glucuronate + proton + Tolfenamic Acid 3 | cytosol | - | 1005529.3.2352_56.peg or 1005529.3.2353_56.peg | -
Tolfenamic Acid M4A beta-glucuronidase | Water + Tolfenamic Acid M4A => D-glucuronate + proton + Tolfenamic Acid 1A | cytosol | - | 1005529.3.2352_56.peg or 1005529.3.2353_56.peg | -
N-(2-Methyl-3- Chloro-4-Hydroxyphenyl)-Anthranilic Acid beta-glucuronidase | Water + N-(2-Methyl-3- Chloro-4-Hydroxyphenyl)-Anthranilic Acid => D-glucuronate + proton + Tolfenamic Acid 1A | cytosol | - | 1005529.3.2352_56.peg or 1005529.3.2353_56.peg | -
Tolfenamic Acid M5A beta-glucuronidase | Water + Tolfenamic Acid M5A => D-glucuronate + Tolfenamic Acid 1B | cytosol | - | 1005529.3.2352_56.peg or 1005529.3.2353_56.peg | -
Tolfenamic Acid M5B beta-glucuronidase | Water + Tolfenamic Acid M5B => D-glucuronate + N-(2-Methyl-3-Chloro-5-Hydroxyphenyl)-Anthranilic Acid | cytosol | - | 1005529.3.2352_56.peg or 1005529.3.2353_56.peg | -
N-(2-Methyl-3-Chloro-5-Hydroxyphenyl)-Anthranilic Acid beta-glucuronidase | Water + N-(2-Methyl-3-Chloro-5-Hydroxyphenyl)-Anthranilic Acid => D-glucuronate + proton + Tolfenamic Acid 1B | cytosol | - | 1005529.3.2352_56.peg or 1005529.3.2353_56.peg | -
N-(2-Carboxy-3-Chlorophenyl)-Anthranilic Acid beta-glucuronidase | Water + N-(2-Carboxy-3-Chlorophenyl)-Anthranilic Acid => D-glucuronate + proton + Tolfenamic Acid 4 | cytosol | - | 1005529.3.2352_56.peg or 1005529.3.2353_56.peg | -
N-(2-Methyl-3-Chloro-4-Metoxyphenyl)-Anthranilic Acid beta-glucuronidase | Water + N-(2-Methyl-3-Chloro-4-Metoxyphenyl)-Anthranilic Acid => D-glucuronate + proton + Tolfenamic Acid 1X | cytosol | - | 1005529.3.2352_56.peg or 1005529.3.2353_56.peg | -
Telmisartan Glucuronide beta-glucuronidase | Water + Telmisartan Glucuronide => D-glucuronate + proton + Telmisartan | cytosol | - | 1005529.3.2352_56.peg or 1005529.3.2353_56.peg | -
Tolcapone N-Acetyl Amino Glucuronide beta-glucuronidase | Water + Tolcapone N-Acetyl Amino Glucuronide => D-glucuronate + Tolcapone N-Acetyl Amino Metabolite | cytosol | - | 1005529.3.2352_56.peg or 1005529.3.2353_56.peg | -
Tolcapone Amine Glucuronide beta-glucuronidase | Water + Tolcapone Amine Glucuronide => D-glucuronate + Tolcapone Amine Derivative | cytosol | - | 1005529.3.2352_56.peg or 1005529.3.2353_56.peg | -
Tolcapone 3-Beta-D-Glucuronide beta-glucuronidase | Water + Tolcapone 3-Beta-D-Glucuronide => D-glucuronate + Tolcapone | cytosol | - | 1005529.3.2352_56.peg or 1005529.3.2353_56.peg | -
Tempol 1-O-Glucuronide And 4-O-Glucoside beta-glucuronidase | Water + Tempol 1-O-Glucuronide And 4-O-Glucoside => D-glucuronate + proton + Tempol 4-O-Glucoside | cytosol | - | 1005529.3.2352_56.peg or 1005529.3.2353_56.peg | -
Tempol 4-O-Glucuronide beta-glucuronidase | Water + Tempol 4-O-Glucuronide => D-glucuronate + proton + Tempol Hydroxylamine | cytosol | - | 1005529.3.2352_56.peg or 1005529.3.2353_56.peg | -
thiomethyl-sulphoxide-acetaminophen-glucuronide beta-glucuronidase | Water + thiomethyl-sulphoxide-acetaminophen-glucuronide => D-glucuronate + thiomethyl-sulphoxide-conjugate-acetaminophen | cytosol | - | 1005529.3.2352_56.peg or 1005529.3.2353_56.peg | -
Eltrombopag M3 (Glucuronide Conjugate) beta-glucuronidase | 2 S-Adenosyl-L-homocysteine + Eltrombopag M3 (Glucuronide Conjugate) + 4 proton + 2 Nicotinamide adenine dinucleotide - reduced => 2 S-Adenosyl-L-methionine + D-glucuronate + 2 Nicotinamide adenine dinucleotide + Sb-611855 (Intermediate Of M3) | cytosol | - | 1005529.3.2352_56.peg or 1005529.3.2353_56.peg | -
glucuronide-conjugate of 3-methoxy-acetaminophen beta-glucuronidase | S-Adenosyl-L-methionine + glucuronide-conjugate of 3-methoxy-acetaminophen + Water => 3-methoxy-acetaminophen + S-Adenosyl-L-homocysteine + D-glucuronate + proton | cytosol | - | 1005529.3.2352_56.peg or 1005529.3.2353_56.peg | -

Subsystem: Drug metabolism